Blautia hydrogenotrophica DSM 10507 (cgj-tang/MAMBO_MCMC_run): COA SYNTHESIS
Organism: Blautia hydrogenotrophica DSM 10507
3 reactions and 5 genes.
The model file names no subsystems; reactions are grouped by the subsystem or pathway that their identifiers have in BiGG, VMH, KEGG or MetaCyc, so a group may be only a fragment of its pathway.

reaction | equation | compartment | EC | gene rule | PMID
2 dehydropantoate 2 reductase | 2-Dehydropantoate + proton + Nicotinamide adenine dinucleotide phosphate - reduced ⇌ Nicotinamide adenine dinucleotide phosphate + (R)-Pantoate | cytosol | 1.1.1.169 | 0000000.0.peg.1465 [g1] or 0000000.0.peg.2202 [g249] or 0000000.0.peg.2659 [g250] | -
Phosphopantetheine adenylyltransferase (EC 2.7.7.3) | ATP + proton + Pantetheine 4'-phosphate → Dephospho-CoA + Diphosphate | cytosol | - | 0000000.0.peg.256 [g653] | -
(R)-4-Phosphopantothenate:L-cysteine ligase EC:6.3.2.5 | D-4'-Phosphopantothenate + CTP + L-cysteine → N-((R)-4-Phosphopantothenoyl)-L-cysteine + CMP + proton + Diphosphate | cytosol | 6.3.2.5 | 0000000.0.peg.699 [g634] | -